Amino sugar and nucleotide sugar metabolism in Cryptobacterium sp. CAG:338
Subsystem of 1262868.0 (lanl/friendlyNets), a genome-scale metabolic model of Cryptobacterium sp. CAG:338. It holds 9 reactions and 8 genes.
The model file names no subsystems; reactions are grouped by the subsystem or pathway that their identifiers have in BiGG, VMH, KEGG or MetaCyc, so a group may be only a fragment of its pathway.

reaction | equation | compartment | EC | gene rule | PMID
rxn02285_c0: UDP-N-acetylmuramate:NADP+ oxidoreductase | NADP + UDP-MurNAc <=> UDP-N-acetylglucosamine enolpyruvate + NADPH + H+ | cytosol | 1.1.1.158, 1.3.1.98 | CDD77864.1 or CDD77983.1 | -
rxn03638_c0: Acetyl-CoA:D-glucosamine-1-phosphate N-acetyltransferase | D-Glucosamine1-phosphate + Acetyl-CoA => N-Acetyl-D-glucosamine1-phosphate + CoA + H+ | cytosol | 2.3.1.157 | CDD76818.1 and CDD76818.1 | -
rxn00293_c0: UTP:N-acetyl-alpha-D-glucosamine-1-phosphate uridylyltransferase | UTP + N-Acetyl-D-glucosamine1-phosphate => PPi + UDP-N-acetylglucosamine | cytosol | 2.7.7.23 | CDD76818.1 and CDD76818.1 | -
rxn00292_c0: UDP-N-acetyl-D-glucosamine 2-epimerase | H2O + UDP-N-acetylglucosamine => N-Acetyl-D-mannosamine + UDP | cytosol | 3.2.1.183, 5.1.3.14 | CDD78215.1 or CDD77937.1 | -
rxn01316_c0: phosphoenolpyruvate:N-acetyl-D-mannosamine C-(1-carboxyvinyl)transferase (phosphate-hydrolysing, 2-carboxy-2-oxoethyl-forming) | H2O + Phosphoenolpyruvate + N-Acetyl-D-mannosamine => Neu5Ac + Phosphate | cytosol | 2.5.1.56, 4.1.3.19 | CDD77936.1 | -
rxn00297_c0: UDP-N-acetyl-D-glucosamine 2-epimerase | UDP-N-acetylglucosamine <=> UDP-N-acetyl-D-mannosamine | cytosol | 5.1.3.14 | CDD78215.1 or CDD77937.1 | -
rxn00461_c0: Phosphoenolpyruvate:UDP-N-acetyl-D-glucosamine 1-carboxyvinyl-transferase | UDP-N-acetylglucosamine + Phosphoenolpyruvate => Phosphate + UDP-N-acetylglucosamine enolpyruvate | cytosol | 2.5.1.7 | CDD78299.1 | -
rxn00295_c0: UDP-N-acetyl-D-glucosamine 4-epimerase | UDP-N-acetylglucosamine => UDP-N-acetyl-D-galactosamine | cytosol | 5.1.3.2, 5.1.3.7 | - | -
rxn01485_c0: D-Glucosamine 1-phosphate 1,6-phosphomutase | D-Glucosamine1-phosphate <=> D-Glucosamine phosphate | cytosol | 5.4.2.10 | CDD78241.1 | -

Genes: CDD78215.1, CDD77937.1, CDD77936.1, CDD77864.1, CDD77983.1, CDD78299.1, CDD76818.1, CDD78241.1